One subsystem of Generated by homology with MetaCyc database (JunGeng/Microbiota-D3), a genome-scale metabolic model of Pyramidobacter piscolens W5455: 5 reactions and 5 genes.

- (S)-malate ⇌ fumarate + H2O in the system. fumarase;fumarate hydratase;fumarase C;fumarase A;fumarase B (EC 4.2.1.2), encoded by WP_009164555.1.
- formate + H+ → CO2 + H2 in the system. formate hydrogenlyase complex, encoded by MWL86_RS10440.
- acetate + ATP ⇌ acetyl phosphate + ADP in the system. acetate kinase (EC 2.7.2.1), encoded by MWL86_RS09415.
- acetyl-CoA + formate ⇌ CoA + pyruvate in the system. pyruvate formate-lyase;pyruvate formate lyase (EC 2.3.1.54), encoded by WP_040549986.1.
- ADP + phosphoenolpyruvate + H+ → ATP + pyruvate in the system. pyruvate kinase (EC 2.7.1.40), encoded by WP_009164917.1.

Genes: WP_009164555.1, MWL86_RS10440, MWL86_RS09415, WP_040549986.1, WP_009164917.1

Subsystem: mixed acid fermentation